Lightreactions in an organism or community that the file does not name (part 1 of 19)
Subsystem of Model Exported from COBRA Toolbox (emilpaulitz/PCM), a genome-scale metabolic model of an organism or community that the file does not name. It holds 502 reactions and 93 genes.

reaction | equation | compartment | EC | gene rule | PMID
ATPase | Adenosine 5-diphosphate [chloroplast] + Orthophosphate [chloroplast] + 4 H+, proton [thylakoidLumen] + 0.0328775 prot_G01562 [chloroplast] + 0.0162728 prot_G01583 [chloroplast] + 0.00481268 prot_G01623 [chloroplast] + 0.0305271 prot_G01626 [chloroplast] + 0.0149979 prot_P56759 [chloroplast] + 0.00568091 prot_P56760 [chloroplast] → H2O, water [chloroplast] + Adenosine 5-triphosphate [chloroplast] + 3 H+, proton [chloroplast] | several | 3.6.3.14 | ATTul_0_CG10050 and ATTul_0_CG10060 and ATTul_0_CG10320 and ATTul_0_CG10430 and AtCg00130 and AtCg00140 | -
ATPase (reversible) | H2O, water [chloroplast] + Adenosine 5-triphosphate [chloroplast] + 3 H+, proton [chloroplast] + 0.0328775 prot_G01562 [chloroplast] + 0.0162728 prot_G01583 [chloroplast] + 0.00481268 prot_G01623 [chloroplast] + 0.0305271 prot_G01626 [chloroplast] + 0.0149979 prot_P56759 [chloroplast] + 0.00568091 prot_P56760 [chloroplast] → Adenosine 5-diphosphate [chloroplast] + Orthophosphate [chloroplast] + 4 H+, proton [thylakoidLumen] | several | 3.6.3.14 | ATTul_0_CG10050 and ATTul_0_CG10060 and ATTul_0_CG10320 and ATTul_0_CG10430 and AtCg00130 and AtCg00140 | -
ATPase | Adenosine 5-diphosphate [chloroplast] + Orthophosphate [chloroplast] + 4 H+, proton [thylakoidLumen] + 0.0328775 prot_G01562 [chloroplast] + 0.00481268 prot_G01623 [chloroplast] + 0.0162728 prot_G01624 [chloroplast] + 0.0305271 prot_G01626 [chloroplast] + 0.0149979 prot_P56759 [chloroplast] + 0.00568091 prot_P56760 [chloroplast] → H2O, water [chloroplast] + Adenosine 5-triphosphate [chloroplast] + 3 H+, proton [chloroplast] | several | 3.6.3.14 | ATTul_0_CG10050 and ATTul_0_CG10140 and ATTul_0_CG10320 and ATTul_0_CG10430 and AtCg00130 and AtCg00140 | -
ATPase (reversible) | H2O, water [chloroplast] + Adenosine 5-triphosphate [chloroplast] + 3 H+, proton [chloroplast] + 0.0328775 prot_G01562 [chloroplast] + 0.00481268 prot_G01623 [chloroplast] + 0.0162728 prot_G01624 [chloroplast] + 0.0305271 prot_G01626 [chloroplast] + 0.0149979 prot_P56759 [chloroplast] + 0.00568091 prot_P56760 [chloroplast] → Adenosine 5-diphosphate [chloroplast] + Orthophosphate [chloroplast] + 4 H+, proton [thylakoidLumen] | several | 3.6.3.14 | ATTul_0_CG10050 and ATTul_0_CG10140 and ATTul_0_CG10320 and ATTul_0_CG10430 and AtCg00130 and AtCg00140 | -
ATPase | Adenosine 5-diphosphate [chloroplast] + Orthophosphate [chloroplast] + 4 H+, proton [thylakoidLumen] + 0.0328775 prot_G01562 [chloroplast] + 0.0162728 prot_G01583 [chloroplast] + 0.032 prot_G01606 [chloroplast] + 0.00481268 prot_G01623 [chloroplast] + 0.0149979 prot_P56759 [chloroplast] + 0.00568091 prot_P56760 [chloroplast] → H2O, water [chloroplast] + Adenosine 5-triphosphate [chloroplast] + 3 H+, proton [chloroplast] | several | 3.6.3.14 | ATTul_0_CG10050 and ATTul_0_CG10060 and ATTul_0_CG10430 and ATTul_0_CG10440 and AtCg00130 and AtCg00140 | -
ATPase (reversible) | H2O, water [chloroplast] + Adenosine 5-triphosphate [chloroplast] + 3 H+, proton [chloroplast] + 0.0328775 prot_G01562 [chloroplast] + 0.0162728 prot_G01583 [chloroplast] + 0.032 prot_G01606 [chloroplast] + 0.00481268 prot_G01623 [chloroplast] + 0.0149979 prot_P56759 [chloroplast] + 0.00568091 prot_P56760 [chloroplast] → Adenosine 5-diphosphate [chloroplast] + Orthophosphate [chloroplast] + 4 H+, proton [thylakoidLumen] | several | 3.6.3.14 | ATTul_0_CG10050 and ATTul_0_CG10060 and ATTul_0_CG10430 and ATTul_0_CG10440 and AtCg00130 and AtCg00140 | -
ATPase | Adenosine 5-diphosphate [chloroplast] + Orthophosphate [chloroplast] + 4 H+, proton [thylakoidLumen] + 0.0328775 prot_G01562 [chloroplast] + 0.0162728 prot_G01614 [chloroplast] + 0.00481268 prot_G01623 [chloroplast] + 0.0305271 prot_G01626 [chloroplast] + 0.0149979 prot_P56759 [chloroplast] + 0.00568091 prot_P56760 [chloroplast] → H2O, water [chloroplast] + Adenosine 5-triphosphate [chloroplast] + 3 H+, proton [chloroplast] | several | 3.6.3.14 | ATTul_0_CG10050 and ATTul_0_CG10220 and ATTul_0_CG10320 and ATTul_0_CG10430 and AtCg00130 and AtCg00140 | -
ATPase (reversible) | H2O, water [chloroplast] + Adenosine 5-triphosphate [chloroplast] + 3 H+, proton [chloroplast] + 0.0328775 prot_G01562 [chloroplast] + 0.0162728 prot_G01614 [chloroplast] + 0.00481268 prot_G01623 [chloroplast] + 0.0305271 prot_G01626 [chloroplast] + 0.0149979 prot_P56759 [chloroplast] + 0.00568091 prot_P56760 [chloroplast] → Adenosine 5-diphosphate [chloroplast] + Orthophosphate [chloroplast] + 4 H+, proton [thylakoidLumen] | several | 3.6.3.14 | ATTul_0_CG10050 and ATTul_0_CG10220 and ATTul_0_CG10320 and ATTul_0_CG10430 and AtCg00130 and AtCg00140 | -
ATPase | Adenosine 5-diphosphate [chloroplast] + Orthophosphate [chloroplast] + 4 H+, proton [thylakoidLumen] + 0.0328775 prot_G01562 [chloroplast] + 0.032 prot_G01606 [chloroplast] + 0.00481268 prot_G01623 [chloroplast] + 0.0162728 prot_G01624 [chloroplast] + 0.0149979 prot_P56759 [chloroplast] + 0.00568091 prot_P56760 [chloroplast] → H2O, water [chloroplast] + Adenosine 5-triphosphate [chloroplast] + 3 H+, proton [chloroplast] | several | 3.6.3.14 | ATTul_0_CG10050 and ATTul_0_CG10140 and ATTul_0_CG10430 and ATTul_0_CG10440 and AtCg00130 and AtCg00140 | -
ATPase (reversible) | H2O, water [chloroplast] + Adenosine 5-triphosphate [chloroplast] + 3 H+, proton [chloroplast] + 0.0328775 prot_G01562 [chloroplast] + 0.032 prot_G01606 [chloroplast] + 0.00481268 prot_G01623 [chloroplast] + 0.0162728 prot_G01624 [chloroplast] + 0.0149979 prot_P56759 [chloroplast] + 0.00568091 prot_P56760 [chloroplast] → Adenosine 5-diphosphate [chloroplast] + Orthophosphate [chloroplast] + 4 H+, proton [thylakoidLumen] | several | 3.6.3.14 | ATTul_0_CG10050 and ATTul_0_CG10140 and ATTul_0_CG10430 and ATTul_0_CG10440 and AtCg00130 and AtCg00140 | -
ATPase | Adenosine 5-diphosphate [chloroplast] + Orthophosphate [chloroplast] + 4 H+, proton [thylakoidLumen] + 0.0328775 prot_G01562 [chloroplast] + 0.0162728 prot_G01583 [chloroplast] + 0.00481268 prot_G01623 [chloroplast] + 0.0356083 prot_G01625 [chloroplast] + 0.0149979 prot_P56759 [chloroplast] + 0.00568091 prot_P56760 [chloroplast] → H2O, water [chloroplast] + Adenosine 5-triphosphate [chloroplast] + 3 H+, proton [chloroplast] | several | 3.6.3.14 | ATTul_0_CG10050 and ATTul_0_CG10060 and ATTul_0_CG10430 and ATTul_0_CG10540 and AtCg00130 and AtCg00140 | -
ATPase (reversible) | H2O, water [chloroplast] + Adenosine 5-triphosphate [chloroplast] + 3 H+, proton [chloroplast] + 0.0328775 prot_G01562 [chloroplast] + 0.0162728 prot_G01583 [chloroplast] + 0.00481268 prot_G01623 [chloroplast] + 0.0356083 prot_G01625 [chloroplast] + 0.0149979 prot_P56759 [chloroplast] + 0.00568091 prot_P56760 [chloroplast] → Adenosine 5-diphosphate [chloroplast] + Orthophosphate [chloroplast] + 4 H+, proton [thylakoidLumen] | several | 3.6.3.14 | ATTul_0_CG10050 and ATTul_0_CG10060 and ATTul_0_CG10430 and ATTul_0_CG10540 and AtCg00130 and AtCg00140 | -
ATPase | Adenosine 5-diphosphate [chloroplast] + Orthophosphate [chloroplast] + 4 H+, proton [thylakoidLumen] + 0.0328775 prot_G01562 [chloroplast] + 0.032 prot_G01606 [chloroplast] + 0.0162728 prot_G01614 [chloroplast] + 0.00481268 prot_G01623 [chloroplast] + 0.0149979 prot_P56759 [chloroplast] + 0.00568091 prot_P56760 [chloroplast] → H2O, water [chloroplast] + Adenosine 5-triphosphate [chloroplast] + 3 H+, proton [chloroplast] | several | 3.6.3.14 | ATTul_0_CG10050 and ATTul_0_CG10220 and ATTul_0_CG10430 and ATTul_0_CG10440 and AtCg00130 and AtCg00140 | -
ATPase (reversible) | H2O, water [chloroplast] + Adenosine 5-triphosphate [chloroplast] + 3 H+, proton [chloroplast] + 0.0328775 prot_G01562 [chloroplast] + 0.032 prot_G01606 [chloroplast] + 0.0162728 prot_G01614 [chloroplast] + 0.00481268 prot_G01623 [chloroplast] + 0.0149979 prot_P56759 [chloroplast] + 0.00568091 prot_P56760 [chloroplast] → Adenosine 5-diphosphate [chloroplast] + Orthophosphate [chloroplast] + 4 H+, proton [thylakoidLumen] | several | 3.6.3.14 | ATTul_0_CG10050 and ATTul_0_CG10220 and ATTul_0_CG10430 and ATTul_0_CG10440 and AtCg00130 and AtCg00140 | -
ATPase | Adenosine 5-diphosphate [chloroplast] + Orthophosphate [chloroplast] + 4 H+, proton [thylakoidLumen] + 0.0328775 prot_G01562 [chloroplast] + 0.00481268 prot_G01623 [chloroplast] + 0.0162728 prot_G01624 [chloroplast] + 0.0356083 prot_G01625 [chloroplast] + 0.0149979 prot_P56759 [chloroplast] + 0.00568091 prot_P56760 [chloroplast] → H2O, water [chloroplast] + Adenosine 5-triphosphate [chloroplast] + 3 H+, proton [chloroplast] | several | 3.6.3.14 | ATTul_0_CG10050 and ATTul_0_CG10140 and ATTul_0_CG10430 and ATTul_0_CG10540 and AtCg00130 and AtCg00140 | -
ATPase (reversible) | H2O, water [chloroplast] + Adenosine 5-triphosphate [chloroplast] + 3 H+, proton [chloroplast] + 0.0328775 prot_G01562 [chloroplast] + 0.00481268 prot_G01623 [chloroplast] + 0.0162728 prot_G01624 [chloroplast] + 0.0356083 prot_G01625 [chloroplast] + 0.0149979 prot_P56759 [chloroplast] + 0.00568091 prot_P56760 [chloroplast] → Adenosine 5-diphosphate [chloroplast] + Orthophosphate [chloroplast] + 4 H+, proton [thylakoidLumen] | several | 3.6.3.14 | ATTul_0_CG10050 and ATTul_0_CG10140 and ATTul_0_CG10430 and ATTul_0_CG10540 and AtCg00130 and AtCg00140 | -
ATPase | Adenosine 5-diphosphate [chloroplast] + Orthophosphate [chloroplast] + 4 H+, proton [thylakoidLumen] + 0.0328775 prot_G01562 [chloroplast] + 0.0162728 prot_G01614 [chloroplast] + 0.00481268 prot_G01623 [chloroplast] + 0.0356083 prot_G01625 [chloroplast] + 0.0149979 prot_P56759 [chloroplast] + 0.00568091 prot_P56760 [chloroplast] → H2O, water [chloroplast] + Adenosine 5-triphosphate [chloroplast] + 3 H+, proton [chloroplast] | several | 3.6.3.14 | ATTul_0_CG10050 and ATTul_0_CG10220 and ATTul_0_CG10430 and ATTul_0_CG10540 and AtCg00130 and AtCg00140 | -
ATPase (reversible) | H2O, water [chloroplast] + Adenosine 5-triphosphate [chloroplast] + 3 H+, proton [chloroplast] + 0.0328775 prot_G01562 [chloroplast] + 0.0162728 prot_G01614 [chloroplast] + 0.00481268 prot_G01623 [chloroplast] + 0.0356083 prot_G01625 [chloroplast] + 0.0149979 prot_P56759 [chloroplast] + 0.00568091 prot_P56760 [chloroplast] → Adenosine 5-diphosphate [chloroplast] + Orthophosphate [chloroplast] + 4 H+, proton [thylakoidLumen] | several | 3.6.3.14 | ATTul_0_CG10050 and ATTul_0_CG10220 and ATTul_0_CG10430 and ATTul_0_CG10540 and AtCg00130 and AtCg00140 | -
ATP phosphohydrolase | H2O, water + Adenosine 5-triphosphate + 0.331164 prot_G00287 + 0.324645 prot_G01350 → Adenosine 5-diphosphate + Orthophosphate + H+, proton | chloroplast | 3.6.1.5, 3.6.1.8, 3.6.1.15, 3.6.1.-, 7.1.2.2 | ATTul_0_1G28600 and ATTul_0_5G64470 | -
ferredoxin---quinone oxidoreductase (H+-translocating); NDH-1L complex; 7.1.1.10 | 6 H+, proton [chloroplast] + 2 Reduced ferredoxin [chloroplast] + Plastoquinone-9 [chloroplast] + 0.0342423 prot_G01663 [chloroplast] → 4 H+, proton [thylakoidLumen] + 2 Oxidized ferredoxin [chloroplast] + Plastoquinol-9 [chloroplast] | several | 7.1.1.- | ATTul_0_CG10300 | -
photosystem I | Oxidized ferredoxin + Photon + Reduced plastocyanin + 0.00905254 prot_G00078 + 0.0144818 prot_G00204 + 0.00779213 prot_G00305 + 0.0101651 prot_G00310 + 0.0110078 prot_G00610 + 0.00904034 prot_G00884 + 0.00888745 prot_G00994 + 0.01352 prot_G01106 + 0.0137037 prot_G01108 + 0.0110085 prot_G01206 + 0.0500043 prot_G01575 + 0.0496691 prot_G01584 + 0.00296727 prot_P56768 + 0.00359532 prot_P56769 + 0.00648722 prot_P62090 → Reduced ferredoxin + Oxidized plastocyanin | chloroplast | 1.97.1.12 | ATTul_0_CG10290 and ATTul_0_CG10380 and ATTul_0_1G17210 and ATTul_0_1G37170 and ATTul_0_1G38110 and ATTul_0_1G51040 and ATTul_0_2G45570 and ATTul_0_3G25220 and ATTul_0_4G13170 and ATTul_0_4G20280 and ATTul_0_4G36330 and ATTul_0_5G62220 and AtCg00510 and AtCg00630 and AtCg01060 | -
ferredoxin---quinone oxidoreductase (H+-translocating); NDH-1L complex; 7.1.1.10 | 6 H+, proton [chloroplast] + 2 Reduced ferredoxin [chloroplast] + Plastoquinone-9 [chloroplast] + 0.687329 prot_G01630 [chloroplast] → 4 H+, proton [thylakoidLumen] + 2 Oxidized ferredoxin [chloroplast] + Plastoquinol-9 [chloroplast] | several | 7.1.1.- | ATTul_0_CG11020 | -
photosystem I | Oxidized ferredoxin + Photon + Reduced plastocyanin + 0.00908125 prot_G00066 + 0.00905254 prot_G00078 + 0.0144818 prot_G00204 + 0.00779213 prot_G00305 + 0.0101651 prot_G00310 + 0.0110078 prot_G00610 + 0.00888745 prot_G00994 + 0.01352 prot_G01106 + 0.0137037 prot_G01108 + 0.0110085 prot_G01206 + 0.0500043 prot_G01575 + 0.0496691 prot_G01584 + 0.00296727 prot_P56768 + 0.00359532 prot_P56769 + 0.00648722 prot_P62090 → Reduced ferredoxin + Oxidized plastocyanin | chloroplast | 1.97.1.12 | ATTul_0_CG10290 and ATTul_0_CG10380 and ATTul_0_1G17210 and ATTul_0_1G37170 and ATTul_0_1G38110 and ATTul_0_1G47880 and ATTul_0_1G51040 and ATTul_0_2G45570 and ATTul_0_4G13170 and ATTul_0_4G20280 and ATTul_0_4G36330 and ATTul_0_5G62220 and AtCg00510 and AtCg00630 and AtCg01060 | -
ferredoxin---quinone oxidoreductase (H+-translocating); NDH-1L complex; 7.1.1.10 | 6 H+, proton [chloroplast] + 2 Reduced ferredoxin [chloroplast] + Plastoquinone-9 [chloroplast] + 2.09448 prot_G01611 [chloroplast] → 4 H+, proton [thylakoidLumen] + 2 Oxidized ferredoxin [chloroplast] + Plastoquinol-9 [chloroplast] | several | 7.1.1.- | ATTul_0_CG11030 | -
photosystem I | Oxidized ferredoxin + Photon + Reduced plastocyanin + 0.00908125 prot_G00066 + 0.00905254 prot_G00078 + 0.0144818 prot_G00204 + 0.00779213 prot_G00305 + 0.0101651 prot_G00310 + 0.0110078 prot_G00610 + 0.00888745 prot_G00994 + 0.01352 prot_G01106 + 0.0137037 prot_G01108 + 0.0110085 prot_G01206 + 0.0490568 prot_G01651 + 0.0500043 prot_G01661 + 0.00296727 prot_P56768 + 0.00359532 prot_P56769 + 0.00648722 prot_P62090 → Reduced ferredoxin + Oxidized plastocyanin | chloroplast | 1.97.1.12 | ATTul_0_CG10280 and ATTul_0_CG10390 and ATTul_0_1G17210 and ATTul_0_1G37170 and ATTul_0_1G38110 and ATTul_0_1G47880 and ATTul_0_1G51040 and ATTul_0_2G45570 and ATTul_0_4G13170 and ATTul_0_4G20280 and ATTul_0_4G36330 and ATTul_0_5G62220 and AtCg00510 and AtCg00630 and AtCg01060 | -
ferredoxin---quinone oxidoreductase (H+-translocating); NDH-1L complex; 7.1.1.10 | 6 H+, proton [chloroplast] + 2 Reduced ferredoxin [chloroplast] + Plastoquinone-9 [chloroplast] + 3.21265 prot_G00257 [chloroplast] → 4 H+, proton [thylakoidLumen] + 2 Oxidized ferredoxin [chloroplast] + Plastoquinol-9 [chloroplast] | several | 7.1.1.- | ATTul_0_1G22920 | -
photosystem I | Oxidized ferredoxin + Photon + Reduced plastocyanin + 0.00908125 prot_G00066 + 0.00905254 prot_G00078 + 0.0144818 prot_G00204 + 0.00779213 prot_G00305 + 0.0101651 prot_G00310 + 0.0110078 prot_G00610 + 0.00888745 prot_G00994 + 0.01352 prot_G01106 + 0.0137037 prot_G01108 + 0.0110085 prot_G01206 + 0.0496691 prot_G01584 + 0.0500043 prot_G01664 + 0.00296727 prot_P56768 + 0.00359532 prot_P56769 + 0.00648722 prot_P62090 → Reduced ferredoxin + Oxidized plastocyanin | chloroplast | 1.97.1.12 | ATTul_0_CG10210 and ATTul_0_CG10380 and ATTul_0_1G17210 and ATTul_0_1G37170 and ATTul_0_1G38110 and ATTul_0_1G47880 and ATTul_0_1G51040 and ATTul_0_2G45570 and ATTul_0_4G13170 and ATTul_0_4G20280 and ATTul_0_4G36330 and ATTul_0_5G62220 and AtCg00510 and AtCg00630 and AtCg01060 | -
ferredoxin---quinone oxidoreductase (H+-translocating); NDH-1L complex; 7.1.1.10 | 6 H+, proton [chloroplast] + 2 Reduced ferredoxin [chloroplast] + Plastoquinone-9 [chloroplast] + 8.33939 prot_G00288 [chloroplast] → 4 H+, proton [thylakoidLumen] + 2 Oxidized ferredoxin [chloroplast] + Plastoquinol-9 [chloroplast] | several | 7.1.1.- | ATTul_0_1G24780 | -
photosystem I | Oxidized ferredoxin + Photon + Reduced plastocyanin + 0.00908125 prot_G00066 + 0.00905254 prot_G00078 + 0.0144818 prot_G00204 + 0.00779213 prot_G00305 + 0.0101651 prot_G00310 + 0.0110078 prot_G00610 + 0.00888745 prot_G00994 + 0.01352 prot_G01106 + 0.0137037 prot_G01108 + 0.0110085 prot_G01206 + 0.0496691 prot_G01569 + 0.0500043 prot_G01661 + 0.00296727 prot_P56768 + 0.00359532 prot_P56769 + 0.00648722 prot_P62090 → Reduced ferredoxin + Oxidized plastocyanin | chloroplast | 1.97.1.12 | ATTul_0_CG10200 and ATTul_0_CG10390 and ATTul_0_1G17210 and ATTul_0_1G37170 and ATTul_0_1G38110 and ATTul_0_1G47880 and ATTul_0_1G51040 and ATTul_0_2G45570 and ATTul_0_4G13170 and ATTul_0_4G20280 and ATTul_0_4G36330 and ATTul_0_5G62220 and AtCg00510 and AtCg00630 and AtCg01060 | -
ferredoxin---quinone oxidoreductase (H+-translocating); NDH-1L complex; 7.1.1.10 | 6 H+, proton [chloroplast] + 2 Reduced ferredoxin [chloroplast] + Plastoquinone-9 [chloroplast] + 1.1909 prot_G00090 [chloroplast] → 4 H+, proton [thylakoidLumen] + 2 Oxidized ferredoxin [chloroplast] + Plastoquinol-9 [chloroplast] | several | 7.1.1.- | ATTul_0_1G27440 | -
photosystem I | Oxidized ferredoxin + Photon + Reduced plastocyanin + 0.00908125 prot_G00066 + 0.00905254 prot_G00078 + 0.0144818 prot_G00204 + 0.00779213 prot_G00305 + 0.0101651 prot_G00310 + 0.0110078 prot_G00610 + 0.00888745 prot_G00994 + 0.01352 prot_G01106 + 0.0137037 prot_G01108 + 0.0110085 prot_G01206 + 0.0500043 prot_G01575 + 0.0490568 prot_G01651 + 0.00296727 prot_P56768 + 0.00359532 prot_P56769 + 0.00648722 prot_P62090 → Reduced ferredoxin + Oxidized plastocyanin | chloroplast | 1.97.1.12 | ATTul_0_CG10280 and ATTul_0_CG10290 and ATTul_0_1G17210 and ATTul_0_1G37170 and ATTul_0_1G38110 and ATTul_0_1G47880 and ATTul_0_1G51040 and ATTul_0_2G45570 and ATTul_0_4G13170 and ATTul_0_4G20280 and ATTul_0_4G36330 and ATTul_0_5G62220 and AtCg00510 and AtCg00630 and AtCg01060 | -
ferredoxin---quinone oxidoreductase (H+-translocating); NDH-1L complex; 7.1.1.10 | 6 H+, proton [chloroplast] + 2 Reduced ferredoxin [chloroplast] + Plastoquinone-9 [chloroplast] + 803.255 prot_G00359 [chloroplast] → 4 H+, proton [thylakoidLumen] + 2 Oxidized ferredoxin [chloroplast] + Plastoquinol-9 [chloroplast] | several | 7.1.1.- | ATTul_0_1G63490 | -
photosystem I | Oxidized ferredoxin + Photon + Reduced plastocyanin + 0.00908125 prot_G00066 + 0.00905254 prot_G00078 + 0.0144818 prot_G00204 + 0.00779213 prot_G00305 + 0.0101651 prot_G00310 + 0.0110078 prot_G00610 + 0.00888745 prot_G00994 + 0.01352 prot_G01106 + 0.0137037 prot_G01108 + 0.0110085 prot_G01206 + 0.0490568 prot_G01651 + 0.0500043 prot_G01664 + 0.00296727 prot_P56768 + 0.00359532 prot_P56769 + 0.00648722 prot_P62090 → Reduced ferredoxin + Oxidized plastocyanin | chloroplast | 1.97.1.12 | ATTul_0_CG10210 and ATTul_0_CG10280 and ATTul_0_1G17210 and ATTul_0_1G37170 and ATTul_0_1G38110 and ATTul_0_1G47880 and ATTul_0_1G51040 and ATTul_0_2G45570 and ATTul_0_4G13170 and ATTul_0_4G20280 and ATTul_0_4G36330 and ATTul_0_5G62220 and AtCg00510 and AtCg00630 and AtCg01060 | -
ferredoxin---quinone oxidoreductase (H+-translocating); NDH-1L complex; 7.1.1.10 | 6 H+, proton [chloroplast] + 2 Reduced ferredoxin [chloroplast] + Plastoquinone-9 [chloroplast] + 161.198 prot_G00231 [chloroplast] → 4 H+, proton [thylakoidLumen] + 2 Oxidized ferredoxin [chloroplast] + Plastoquinol-9 [chloroplast] | several | 7.1.1.- | ATTul_0_1G67380 | -
photosystem I | Oxidized ferredoxin + Photon + Reduced plastocyanin + 0.00908125 prot_G00066 + 0.00905254 prot_G00078 + 0.0144818 prot_G00204 + 0.00779213 prot_G00305 + 0.0101651 prot_G00310 + 0.0110078 prot_G00610 + 0.00888745 prot_G00994 + 0.01352 prot_G01106 + 0.0137037 prot_G01108 + 0.0110085 prot_G01206 + 0.0496691 prot_G01569 + 0.0500043 prot_G01575 + 0.00296727 prot_P56768 + 0.00359532 prot_P56769 + 0.00648722 prot_P62090 → Reduced ferredoxin + Oxidized plastocyanin | chloroplast | 1.97.1.12 | ATTul_0_CG10200 and ATTul_0_CG10290 and ATTul_0_1G17210 and ATTul_0_1G37170 and ATTul_0_1G38110 and ATTul_0_1G47880 and ATTul_0_1G51040 and ATTul_0_2G45570 and ATTul_0_4G13170 and ATTul_0_4G20280 and ATTul_0_4G36330 and ATTul_0_5G62220 and AtCg00510 and AtCg00630 and AtCg01060 | -
ferredoxin---quinone oxidoreductase (H+-translocating); NDH-1L complex; 7.1.1.10 | 6 H+, proton [chloroplast] + 2 Reduced ferredoxin [chloroplast] + Plastoquinone-9 [chloroplast] + 642.999 prot_G00444 [chloroplast] → 4 H+, proton [thylakoidLumen] + 2 Oxidized ferredoxin [chloroplast] + Plastoquinol-9 [chloroplast] | several | 7.1.1.- | ATTul_0_2G38270 | -
photosystem I | Oxidized ferredoxin + Photon + Reduced plastocyanin + 0.00908125 prot_G00066 + 0.00905254 prot_G00078 + 0.0144818 prot_G00204 + 0.00779213 prot_G00305 + 0.0101651 prot_G00310 + 0.0110078 prot_G00610 + 0.00888745 prot_G00994 + 0.01352 prot_G01106 + 0.0137037 prot_G01108 + 0.0110085 prot_G01206 + 0.0496691 prot_G01569 + 0.0500043 prot_G01664 + 0.00296727 prot_P56768 + 0.00359532 prot_P56769 + 0.00648722 prot_P62090 → Reduced ferredoxin + Oxidized plastocyanin | chloroplast | 1.97.1.12 | ATTul_0_CG10200 and ATTul_0_CG10210 and ATTul_0_1G17210 and ATTul_0_1G37170 and ATTul_0_1G38110 and ATTul_0_1G47880 and ATTul_0_1G51040 and ATTul_0_2G45570 and ATTul_0_4G13170 and ATTul_0_4G20280 and ATTul_0_4G36330 and ATTul_0_5G62220 and AtCg00510 and AtCg00630 and AtCg01060 | -
ferredoxin---quinone oxidoreductase (H+-translocating); NDH-1L complex; 7.1.1.10 | 6 H+, proton [chloroplast] + 2 Reduced ferredoxin [chloroplast] + Plastoquinone-9 [chloroplast] + 3.88277 prot_G00652 [chloroplast] → 4 H+, proton [thylakoidLumen] + 2 Oxidized ferredoxin [chloroplast] + Plastoquinol-9 [chloroplast] | several | 7.1.1.- | ATTul_0_3G10500 | -
photosystem I | Oxidized ferredoxin + Photon + Reduced plastocyanin + 0.00905254 prot_G00078 + 0.0144818 prot_G00204 + 0.00779213 prot_G00305 + 0.0101651 prot_G00310 + 0.00900086 prot_G00524 + 0.0110078 prot_G00610 + 0.00904034 prot_G00884 + 0.01352 prot_G01106 + 0.0137037 prot_G01108 + 0.0110085 prot_G01206 + 0.0496691 prot_G01584 + 0.0500043 prot_G01661 + 0.00296727 prot_P56768 + 0.00359532 prot_P56769 + 0.00648722 prot_P62090 → Reduced ferredoxin + Oxidized plastocyanin | chloroplast | 1.97.1.12 | ATTul_0_CG10380 and ATTul_0_CG10390 and ATTul_0_1G17210 and ATTul_0_1G37170 and ATTul_0_1G38110 and ATTul_0_1G51040 and ATTul_0_2G20230 and ATTul_0_2G45570 and ATTul_0_3G25220 and ATTul_0_4G13170 and ATTul_0_4G20280 and ATTul_0_5G62220 and AtCg00510 and AtCg00630 and AtCg01060 | -
ferredoxin---quinone oxidoreductase (H+-translocating); NDH-1L complex; 7.1.1.10 | 6 H+, proton [chloroplast] + 2 Reduced ferredoxin [chloroplast] + Plastoquinone-9 [chloroplast] + 0.182257 prot_G00918 [chloroplast] → 4 H+, proton [thylakoidLumen] + 2 Oxidized ferredoxin [chloroplast] + Plastoquinol-9 [chloroplast] | several | 7.1.1.- | ATTul_0_3G25340 | -
photosystem I | Oxidized ferredoxin + Photon + Reduced plastocyanin + 0.00905254 prot_G00078 + 0.0144818 prot_G00204 + 0.00779213 prot_G00305 + 0.0101651 prot_G00310 + 0.00900086 prot_G00524 + 0.0110078 prot_G00610 + 0.00904034 prot_G00884 + 0.01352 prot_G01106 + 0.0137037 prot_G01108 + 0.0110085 prot_G01206 + 0.0500043 prot_G01575 + 0.0496691 prot_G01584 + 0.00296727 prot_P56768 + 0.00359532 prot_P56769 + 0.00648722 prot_P62090 → Reduced ferredoxin + Oxidized plastocyanin | chloroplast | 1.97.1.12 | ATTul_0_CG10290 and ATTul_0_CG10380 and ATTul_0_1G17210 and ATTul_0_1G37170 and ATTul_0_1G38110 and ATTul_0_1G51040 and ATTul_0_2G20230 and ATTul_0_2G45570 and ATTul_0_3G25220 and ATTul_0_4G13170 and ATTul_0_4G20280 and ATTul_0_5G62220 and AtCg00510 and AtCg00630 and AtCg01060 | -
ferredoxin---quinone oxidoreductase (H+-translocating); NDH-1L complex; 7.1.1.10 | 6 H+, proton [chloroplast] + 2 Reduced ferredoxin [chloroplast] + Plastoquinone-9 [chloroplast] + 2.38242 prot_G01571 [chloroplast] → 4 H+, proton [thylakoidLumen] + 2 Oxidized ferredoxin [chloroplast] + Plastoquinol-9 [chloroplast] | several | 7.1.1.- | ATTul_0_CG10310 | -
photosystem I | Oxidized ferredoxin + Photon + Reduced plastocyanin + 0.00905254 prot_G00078 + 0.0144818 prot_G00204 + 0.00779213 prot_G00305 + 0.0101651 prot_G00310 + 0.0110078 prot_G00610 + 0.00904034 prot_G00884 + 0.00888745 prot_G00994 + 0.01352 prot_G01106 + 0.0137037 prot_G01108 + 0.0110085 prot_G01206 + 0.0490568 prot_G01651 + 0.0500043 prot_G01661 + 0.00296727 prot_P56768 + 0.00359532 prot_P56769 + 0.00648722 prot_P62090 → Reduced ferredoxin + Oxidized plastocyanin | chloroplast | 1.97.1.12 | ATTul_0_CG10280 and ATTul_0_CG10390 and ATTul_0_1G17210 and ATTul_0_1G37170 and ATTul_0_1G38110 and ATTul_0_1G51040 and ATTul_0_2G45570 and ATTul_0_3G25220 and ATTul_0_4G13170 and ATTul_0_4G20280 and ATTul_0_4G36330 and ATTul_0_5G62220 and AtCg00510 and AtCg00630 and AtCg01060 | -
ferredoxin---quinone oxidoreductase (H+-translocating); NDH-1L complex; 7.1.1.10 | 6 H+, proton [chloroplast] + 2 Reduced ferredoxin [chloroplast] + Plastoquinone-9 [chloroplast] + 8.37098 prot_G00978 [chloroplast] → 4 H+, proton [thylakoidLumen] + 2 Oxidized ferredoxin [chloroplast] + Plastoquinol-9 [chloroplast] | several | 7.1.1.- | ATTul_0_4G45420 | -
photosystem I | Oxidized ferredoxin + Photon + Reduced plastocyanin + 0.00905254 prot_G00078 + 0.0144818 prot_G00204 + 0.00779213 prot_G00305 + 0.0101651 prot_G00310 + 0.00900086 prot_G00524 + 0.0110078 prot_G00610 + 0.00904034 prot_G00884 + 0.01352 prot_G01106 + 0.0137037 prot_G01108 + 0.0110085 prot_G01206 + 0.0490568 prot_G01651 + 0.0500043 prot_G01661 + 0.00296727 prot_P56768 + 0.00359532 prot_P56769 + 0.00648722 prot_P62090 → Reduced ferredoxin + Oxidized plastocyanin | chloroplast | 1.97.1.12 | ATTul_0_CG10280 and ATTul_0_CG10390 and ATTul_0_1G17210 and ATTul_0_1G37170 and ATTul_0_1G38110 and ATTul_0_1G51040 and ATTul_0_2G20230 and ATTul_0_2G45570 and ATTul_0_3G25220 and ATTul_0_4G13170 and ATTul_0_4G20280 and ATTul_0_5G62220 and AtCg00510 and AtCg00630 and AtCg01060 | -
ferredoxin---quinone oxidoreductase (H+-translocating); NDH-1L complex; 7.1.1.10 | 6 H+, proton [chloroplast] + 2 Reduced ferredoxin [chloroplast] + Plastoquinone-9 [chloroplast] + 180.677 prot_G01063 [chloroplast] → 4 H+, proton [thylakoidLumen] + 2 Oxidized ferredoxin [chloroplast] + Plastoquinol-9 [chloroplast] | several | 7.1.1.- | ATTul_0_4G47160 | -
photosystem I | Oxidized ferredoxin + Photon + Reduced plastocyanin + 0.00905254 prot_G00078 + 0.0144818 prot_G00204 + 0.00779213 prot_G00305 + 0.0101651 prot_G00310 + 0.00900086 prot_G00524 + 0.0110078 prot_G00610 + 0.00904034 prot_G00884 + 0.01352 prot_G01106 + 0.0137037 prot_G01108 + 0.0110085 prot_G01206 + 0.0496691 prot_G01584 + 0.0500043 prot_G01664 + 0.00296727 prot_P56768 + 0.00359532 prot_P56769 + 0.00648722 prot_P62090 → Reduced ferredoxin + Oxidized plastocyanin | chloroplast | 1.97.1.12 | ATTul_0_CG10210 and ATTul_0_CG10380 and ATTul_0_1G17210 and ATTul_0_1G37170 and ATTul_0_1G38110 and ATTul_0_1G51040 and ATTul_0_2G20230 and ATTul_0_2G45570 and ATTul_0_3G25220 and ATTul_0_4G13170 and ATTul_0_4G20280 and ATTul_0_5G62220 and AtCg00510 and AtCg00630 and AtCg01060 | -
ferredoxin---quinone oxidoreductase (H+-translocating); NDH-1L complex; 7.1.1.10 | 6 H+, proton [chloroplast] + 2 Reduced ferredoxin [chloroplast] + Plastoquinone-9 [chloroplast] + 0.0673891 prot_G01440 [chloroplast] → 4 H+, proton [thylakoidLumen] + 2 Oxidized ferredoxin [chloroplast] + Plastoquinol-9 [chloroplast] | several | 7.1.1.- | ATTul_0_5G20830 | -
photosystem I | Oxidized ferredoxin + Photon + Reduced plastocyanin + 0.00905254 prot_G00078 + 0.0144818 prot_G00204 + 0.00779213 prot_G00305 + 0.0101651 prot_G00310 + 0.00900086 prot_G00524 + 0.0110078 prot_G00610 + 0.00904034 prot_G00884 + 0.01352 prot_G01106 + 0.0137037 prot_G01108 + 0.0110085 prot_G01206 + 0.0496691 prot_G01569 + 0.0500043 prot_G01661 + 0.00296727 prot_P56768 + 0.00359532 prot_P56769 + 0.00648722 prot_P62090 → Reduced ferredoxin + Oxidized plastocyanin | chloroplast | 1.97.1.12 | ATTul_0_CG10200 and ATTul_0_CG10390 and ATTul_0_1G17210 and ATTul_0_1G37170 and ATTul_0_1G38110 and ATTul_0_1G51040 and ATTul_0_2G20230 and ATTul_0_2G45570 and ATTul_0_3G25220 and ATTul_0_4G13170 and ATTul_0_4G20280 and ATTul_0_5G62220 and AtCg00510 and AtCg00630 and AtCg01060 | -
ferredoxin---quinone oxidoreductase (H+-translocating); NDH-1L complex; 7.1.1.10 | 6 H+, proton [chloroplast] + 2 Reduced ferredoxin [chloroplast] + Plastoquinone-9 [chloroplast] + 1.49717 prot_G01288 [chloroplast] → 4 H+, proton [thylakoidLumen] + 2 Oxidized ferredoxin [chloroplast] + Plastoquinol-9 [chloroplast] | several | 7.1.1.- | ATTul_0_5G42630 | -
photosystem I | Oxidized ferredoxin + Photon + Reduced plastocyanin + 0.00905254 prot_G00078 + 0.0144818 prot_G00204 + 0.00779213 prot_G00305 + 0.0101651 prot_G00310 + 0.00900086 prot_G00524 + 0.0110078 prot_G00610 + 0.00904034 prot_G00884 + 0.01352 prot_G01106 + 0.0137037 prot_G01108 + 0.0110085 prot_G01206 + 0.0500043 prot_G01575 + 0.0490568 prot_G01651 + 0.00296727 prot_P56768 + 0.00359532 prot_P56769 + 0.00648722 prot_P62090 → Reduced ferredoxin + Oxidized plastocyanin | chloroplast | 1.97.1.12 | ATTul_0_CG10280 and ATTul_0_CG10290 and ATTul_0_1G17210 and ATTul_0_1G37170 and ATTul_0_1G38110 and ATTul_0_1G51040 and ATTul_0_2G20230 and ATTul_0_2G45570 and ATTul_0_3G25220 and ATTul_0_4G13170 and ATTul_0_4G20280 and ATTul_0_5G62220 and AtCg00510 and AtCg00630 and AtCg01060 | -
ferredoxin---quinone oxidoreductase (H+-translocating); NDH-1L complex; 7.1.1.10 | 6 H+, proton [chloroplast] + 2 Reduced ferredoxin [chloroplast] + Plastoquinone-9 [chloroplast] + 7.74289 prot_G01244 [chloroplast] → 4 H+, proton [thylakoidLumen] + 2 Oxidized ferredoxin [chloroplast] + Plastoquinol-9 [chloroplast] | several | 7.1.1.- | ATTul_0_5G56600 | -
photosystem I | Oxidized ferredoxin + Photon + Reduced plastocyanin + 0.00905254 prot_G00078 + 0.0144818 prot_G00204 + 0.00779213 prot_G00305 + 0.0101651 prot_G00310 + 0.00900086 prot_G00524 + 0.0110078 prot_G00610 + 0.00904034 prot_G00884 + 0.01352 prot_G01106 + 0.0137037 prot_G01108 + 0.0110085 prot_G01206 + 0.0490568 prot_G01651 + 0.0500043 prot_G01664 + 0.00296727 prot_P56768 + 0.00359532 prot_P56769 + 0.00648722 prot_P62090 → Reduced ferredoxin + Oxidized plastocyanin | chloroplast | 1.97.1.12 | ATTul_0_CG10210 and ATTul_0_CG10280 and ATTul_0_1G17210 and ATTul_0_1G37170 and ATTul_0_1G38110 and ATTul_0_1G51040 and ATTul_0_2G20230 and ATTul_0_2G45570 and ATTul_0_3G25220 and ATTul_0_4G13170 and ATTul_0_4G20280 and ATTul_0_5G62220 and AtCg00510 and AtCg00630 and AtCg01060 | -
ferredoxin---quinone oxidoreductase (H+-translocating); NDH-1L complex; 7.1.1.10 | 6 H+, proton [chloroplast] + 2 Reduced ferredoxin [chloroplast] + Plastoquinone-9 [chloroplast] + 0.0342423 prot_G01574 [chloroplast] → 4 H+, proton [thylakoidLumen] + 2 Oxidized ferredoxin [chloroplast] + Plastoquinol-9 [chloroplast] | several | 7.1.1.- | ATTul_0_CG10400 | -
photosystem I | Oxidized ferredoxin + Photon + Reduced plastocyanin + 0.00905254 prot_G00078 + 0.0144818 prot_G00204 + 0.00779213 prot_G00305 + 0.0101651 prot_G00310 + 0.00900086 prot_G00524 + 0.0110078 prot_G00610 + 0.00904034 prot_G00884 + 0.01352 prot_G01106 + 0.0137037 prot_G01108 + 0.0110085 prot_G01206 + 0.0496691 prot_G01569 + 0.0500043 prot_G01575 + 0.00296727 prot_P56768 + 0.00359532 prot_P56769 + 0.00648722 prot_P62090 → Reduced ferredoxin + Oxidized plastocyanin | chloroplast | 1.97.1.12 | ATTul_0_CG10200 and ATTul_0_CG10290 and ATTul_0_1G17210 and ATTul_0_1G37170 and ATTul_0_1G38110 and ATTul_0_1G51040 and ATTul_0_2G20230 and ATTul_0_2G45570 and ATTul_0_3G25220 and ATTul_0_4G13170 and ATTul_0_4G20280 and ATTul_0_5G62220 and AtCg00510 and AtCg00630 and AtCg01060 | -
ferredoxin---quinone oxidoreductase (H+-translocating); NDH-1L complex; 7.1.1.10 | 6 H+, proton [chloroplast] + 2 Reduced ferredoxin [chloroplast] + Plastoquinone-9 [chloroplast] + 2.38242 prot_G01660 [chloroplast] → 4 H+, proton [thylakoidLumen] + 2 Oxidized ferredoxin [chloroplast] + Plastoquinol-9 [chloroplast] | several | 7.1.1.- | ATTul_0_CG10410 | -
photosystem I | Oxidized ferredoxin + Photon + Reduced plastocyanin + 0.00905254 prot_G00078 + 0.0144818 prot_G00204 + 0.00779213 prot_G00305 + 0.0101651 prot_G00310 + 0.00900086 prot_G00524 + 0.0110078 prot_G00610 + 0.00904034 prot_G00884 + 0.01352 prot_G01106 + 0.0137037 prot_G01108 + 0.0110085 prot_G01206 + 0.0496691 prot_G01569 + 0.0500043 prot_G01664 + 0.00296727 prot_P56768 + 0.00359532 prot_P56769 + 0.00648722 prot_P62090 → Reduced ferredoxin + Oxidized plastocyanin | chloroplast | 1.97.1.12 | ATTul_0_CG10200 and ATTul_0_CG10210 and ATTul_0_1G17210 and ATTul_0_1G37170 and ATTul_0_1G38110 and ATTul_0_1G51040 and ATTul_0_2G20230 and ATTul_0_2G45570 and ATTul_0_3G25220 and ATTul_0_4G13170 and ATTul_0_4G20280 and ATTul_0_5G62220 and AtCg00510 and AtCg00630 and AtCg01060 | -
ferredoxin---quinone oxidoreductase (H+-translocating); NDH-1L complex; 7.1.1.10 | 6 H+, proton [chloroplast] + 2 Reduced ferredoxin [chloroplast] + Plastoquinone-9 [chloroplast] + 13.8342 prot_G01620 [chloroplast] → 4 H+, proton [thylakoidLumen] + 2 Oxidized ferredoxin [chloroplast] + Plastoquinol-9 [chloroplast] | several | 7.1.1.- | ATTul_0_CG10420 | -
photosystem I | Oxidized ferredoxin + Photon + Reduced plastocyanin + 0.00905254 prot_G00078 + 0.0144818 prot_G00204 + 0.0133527 prot_G00294 + 0.00779213 prot_G00305 + 0.0101651 prot_G00310 + 0.0110078 prot_G00610 + 0.00904034 prot_G00884 + 0.00888745 prot_G00994 + 0.0137037 prot_G01108 + 0.0110085 prot_G01206 + 0.0496691 prot_G01584 + 0.0500043 prot_G01661 + 0.00296727 prot_P56768 + 0.00359532 prot_P56769 + 0.00648722 prot_P62090 → Reduced ferredoxin + Oxidized plastocyanin | chloroplast | 1.97.1.12 | ATTul_0_CG10380 and ATTul_0_CG10390 and ATTul_0_1G12090 and ATTul_0_1G17210 and ATTul_0_1G37170 and ATTul_0_1G38110 and ATTul_0_1G51040 and ATTul_0_2G45570 and ATTul_0_3G25220 and ATTul_0_4G20280 and ATTul_0_4G36330 and ATTul_0_5G62220 and AtCg00510 and AtCg00630 and AtCg01060 | -
ferredoxin---quinone oxidoreductase (H+-translocating); NDH-1L complex; 7.1.1.10 | 6 H+, proton [chloroplast] + 2 Reduced ferredoxin [chloroplast] + Plastoquinone-9 [chloroplast] + 0.687329 prot_G01572 [chloroplast] → 4 H+, proton [thylakoidLumen] + 2 Oxidized ferredoxin [chloroplast] + Plastoquinol-9 [chloroplast] | several | 7.1.1.- | ATTul_0_CG10930 | -
photosystem I | Oxidized ferredoxin + Photon + Reduced plastocyanin + 0.00905254 prot_G00078 + 0.0144818 prot_G00204 + 0.0133527 prot_G00294 + 0.00779213 prot_G00305 + 0.0101651 prot_G00310 + 0.0110078 prot_G00610 + 0.00904034 prot_G00884 + 0.00888745 prot_G00994 + 0.0137037 prot_G01108 + 0.0110085 prot_G01206 + 0.0500043 prot_G01575 + 0.0496691 prot_G01584 + 0.00296727 prot_P56768 + 0.00359532 prot_P56769 + 0.00648722 prot_P62090 → Reduced ferredoxin + Oxidized plastocyanin | chloroplast | 1.97.1.12 | ATTul_0_CG10290 and ATTul_0_CG10380 and ATTul_0_1G12090 and ATTul_0_1G17210 and ATTul_0_1G37170 and ATTul_0_1G38110 and ATTul_0_1G51040 and ATTul_0_2G45570 and ATTul_0_3G25220 and ATTul_0_4G20280 and ATTul_0_4G36330 and ATTul_0_5G62220 and AtCg00510 and AtCg00630 and AtCg01060 | -
ferredoxin---quinone oxidoreductase (H+-translocating); NDH-1L complex; 7.1.1.10 | 6 H+, proton [chloroplast] + 2 Reduced ferredoxin [chloroplast] + Plastoquinone-9 [chloroplast] + 2.06345 prot_G01649 [chloroplast] → 4 H+, proton [thylakoidLumen] + 2 Oxidized ferredoxin [chloroplast] + Plastoquinol-9 [chloroplast] | several | 7.1.1.- | ATTul_0_CG10940 | -
photosystem I | Oxidized ferredoxin + Photon + Reduced plastocyanin + 0.00905254 prot_G00078 + 0.0144818 prot_G00204 + 0.0133527 prot_G00294 + 0.00779213 prot_G00305 + 0.0101651 prot_G00310 + 0.0110078 prot_G00610 + 0.00904034 prot_G00884 + 0.00888745 prot_G00994 + 0.0137037 prot_G01108 + 0.0110085 prot_G01206 + 0.0490568 prot_G01651 + 0.0500043 prot_G01661 + 0.00296727 prot_P56768 + 0.00359532 prot_P56769 + 0.00648722 prot_P62090 → Reduced ferredoxin + Oxidized plastocyanin | chloroplast | 1.97.1.12 | ATTul_0_CG10280 and ATTul_0_CG10390 and ATTul_0_1G12090 and ATTul_0_1G17210 and ATTul_0_1G37170 and ATTul_0_1G38110 and ATTul_0_1G51040 and ATTul_0_2G45570 and ATTul_0_3G25220 and ATTul_0_4G20280 and ATTul_0_4G36330 and ATTul_0_5G62220 and AtCg00510 and AtCg00630 and AtCg01060 | -
ferredoxin---quinone oxidoreductase (H+-translocating); NDH-1L complex; 7.1.1.10 | 6 H+, proton [chloroplast] + 2 Reduced ferredoxin [chloroplast] + Plastoquinone-9 [chloroplast] + 0.687329 prot_G01627 [chloroplast] → 4 H+, proton [thylakoidLumen] + 2 Oxidized ferredoxin [chloroplast] + Plastoquinol-9 [chloroplast] | several | 7.1.1.- | ATTul_0_CG10990 | -
photosystem I | Oxidized ferredoxin + Photon + Reduced plastocyanin + 0.00905254 prot_G00078 + 0.0144818 prot_G00204 + 0.00779213 prot_G00305 + 0.0101651 prot_G00310 + 0.0110078 prot_G00610 + 0.00904034 prot_G00884 + 0.00888745 prot_G00994 + 0.01352 prot_G01106 + 0.0137037 prot_G01108 + 0.0110085 prot_G01206 + 0.0496691 prot_G01584 + 0.0500043 prot_G01664 + 0.00296727 prot_P56768 + 0.00359532 prot_P56769 + 0.00648722 prot_P62090 → Reduced ferredoxin + Oxidized plastocyanin | chloroplast | 1.97.1.12 | ATTul_0_CG10210 and ATTul_0_CG10380 and ATTul_0_1G17210 and ATTul_0_1G37170 and ATTul_0_1G38110 and ATTul_0_1G51040 and ATTul_0_2G45570 and ATTul_0_3G25220 and ATTul_0_4G13170 and ATTul_0_4G20280 and ATTul_0_4G36330 and ATTul_0_5G62220 and AtCg00510 and AtCg00630 and AtCg01060 | -